Exchange and demand reactions in Lactobacillus iners
Subsystem of Lactobacillus iners LactinV 11V1-d (Tjmoutinho/Lactobacillus), a genome-scale metabolic model of Lactobacillus iners. It holds 91 reactions.

Boundary reactions, extracellular, both ways: L-methionine R-oxide; Glycine; H+; L-alanylglycine; ala-L-Thr-L; PPi; ala-L-glu-L; Salicin; GLUM; D-Fructose; Glycerol-3-phosphate; H2O; D-Mannitol; Cys-Gly; Maltose; Glycerol; Gly-Met; Phosphate; L-Methionine; Zn2+; ala-L-asp-L; Sucrose; Dulcose; Gly-Phe; D-Serine; L-Serine; D-Methionine; N-Acetyl-D-glucosamine; Butyro-betaine; Gly-Cys; Ursin; XAN; Gly-Gln; Allantoin; Riboflavin; Sorbitol; D-Alanine; Cytosine; Mg; D-Mannose; Thiamin; BET; Gly-Tyr; fe3; Na+; ARSENOBETAINE; L-Methionine S-oxide; Ala-Leu; gly-asp-L; D-Glucose; TRHL; HYXN; crotonobetaine; gly-pro-L; Gly-Leu; Mn2+; O2; gly-glu-L; Ala-Gln; Uracil; met-L-ala-L; gly-asn-L; K+; Ala-His; CO2; Adenosine; CoA; Folate; Menaquinone 7; Deoxyadenosine; ocdca; meso-2,6-Diaminopimelate; Heme; Spermidine; L-Isoleucine; Co2+; Dephospho-CoA; NADP; Thymidine; Putrescine; Cl-; L-Arginine; Guanosine; Ca2+; Cu2+; 4-Hydroxybenzoate; L-Tryptophan; L-Lysine; Sulfate; L-Valine.

Boundary reactions, cytosol, both ways: Biomass.